Cardiolipin Biosynthesis CL(16:0/18:4(6Z,9Z,12Z,15Z)/18:1(9Z)/22:5(4Z,7Z,10Z,13Z,16Z)) (SMP0206733)

Organism: Homo sapiens
Category: Metabolite Pathway / Metabolic

Reactions among these elements
1. Dihydroxyacetone phosphate + NADH => Glycerol 3-phosphate + NAD; catalyst: Glycerol-3-phosphate dehydrogenase [NAD(+)], cytoplasmic (GPD1)
2. LysoPA(16:0/0:0) + Stearidonoyl-CoA => Coenzyme A + PA(16:0/18:4(6Z,9Z,12Z,15Z)); catalyst: 1-Acyl-sn-glycerol-3-phosphate acyltransferase epsilon

Proteins
Glycerol-3-phosphate dehydrogenase [NAD(+)], cytoplasmic (GPD1, P21695); 1-Acyl-sn-glycerol-3-phosphate acyltransferase epsilon (AGPAT5, Q9NUQ2); Phosphatidate cytidylyltransferase 2 (CDS2, O95674); CDP-diacylglycerol--glycerol-3-phosphate 3-phosphatidyltransferase, mitochondrial (PGS1, Q32NB8); Phosphatidylglycerophosphatase and protein-tyrosine phosphatase 1 (PTPMT1, Q8WUK0); Cardiolipin synthase (CRLS1, Q9UJA2); Glycerol-3-phosphate acyltransferase

Genes in the diagram
GPAM

Metabolites
CDP-DG(18:1(9Z)/22:5(4Z,7Z,10Z,13Z,16Z)); Coenzyme A; Cytidine monophosphate; Cytidine triphosphate; Dihydroxyacetone phosphate; Glycerol 3-phosphate; Hydrogen Ion; LysoPA(16:0/0:0); NAD; NADH; PA(16:0/18:4(6Z,9Z,12Z,15Z)); PG(16:0/16:0); Phosphate; Pyrophosphate; Stearidonoyl-CoA; Water

Description
Cardiolipin (CL) is an important component of the inner mitochondrial membrane where it constitutes about 20% of the total lipid composition. It is essential for the optimal function of numerous enzymes that are involved in mitochondrial energy metabolism (Wikipedia). Cardiolipin biosynthesis occurs mainly in the mitochondria, but there also exists an alternative synthesis route for CDP-diacylglycerol that takes place in the endoplasmic reticulum. This second route may supplement this pathway. All membrane-localized enzymes are coloured dark green in the image. First, dihydroxyacetone phosphate (or glycerone phosphate) from glycolysis is used by the cytosolic enzyme glycerol-3-phosphate dehydrogenase [NAD(+)] to synthesize sn-glycerol 3-phosphate. Second, the mitochondrial outer membrane enzyme glycerol-3-phosphate acyltransferase esterifies an acyl-group to the sn-1 position of sn-glycerol 3-phosphate to form 1-acyl-sn-glycerol 3-phosphate (lysophosphatidic acid or LPA). Third, the enzyme 1-acyl-sn-glycerol-3-phosphate acyltransferase converts LPA into phosphatidic acid (PA or 1,2-diacyl-sn-glycerol 3-phosphate) by esterifying an acyl-group to the sn-2 position of the glycerol backbone. PA is then transferred to the inner mitochondrial membrane to continue cardiolipin synthesis. Fourth, magnesium-dependent phosphatidate cytidylyltransferase catalyzes the conversion of PA into CDP-diacylglycerol. Fifth, CDP-diacylglycerol--glycerol-3-phosphate 3-phosphatidyltransferase synthesizes phosphatidylglycerophosphate (PGP). Sixth, phosphatidylglycerophosphatase and protein-tyrosine phosphatase dephosphorylates PGP to form phosphatidylglycerol (PG). Last, cardiolipin synthase catalyzes the synthesis of cardiolipin by transferring a phosphatidyl group from a second CDP-diacylglycerol to PG. It requires a divalent metal cation cofactor.

References
PMID 16678169, PMID 21173190, PMID 22409430, PMID 18238778, PMID 16460752, PMID 24549054, PMID 7772607, PMID 14702039, PMID 17974005